Lipopolysaccharide Biosynthesis / Recycling in Mycoplasma mobile 163K
Subsystem of KBase model GCF_000008365.1, a genome-scale metabolic model of Mycoplasma mobile 163K. It holds 10 reactions.
The model file names no subsystems; reactions are grouped by the subsystem or pathway that their identifiers have in BiGG, VMH, KEGG or MetaCyc, so a group may be only a fragment of its pathway.

1. LPS heptose kinase I (LPS core synthesis)
   ATP + heptosyl-heptosyl-kdo2-lipidA -> ADP + 4 H+ + phospho-heptosyl-heptosyl-kdo2-lipidA  (cytosol)

2. heptosyltransferase III (LPS core synthesis)
   ADP-L-glycero-D-manno-heptose + phospho-heptosyl-heptosyl-kdo2-lipidA -> ADP + heptosyl-phospho-heptosyl-heptosyl-kdo2-lipidA  (cytosol)

3. LPS heptose kinase II (LPS core synthesis)
   ATP + heptosyl-phospho-heptosyl-heptosyl-kdo2-lipidA -> ADP + H+ + phospho-heptosyl-phospho-heptosyl-heptosyl-kdo2-lipidA  (cytosol)

4. 3-deoxy-D-manno-octulosonic acid transferase III (LPS core biosynthesis)
   CMP-KDO + phospho-heptosyl-phospho-heptosyl-heptosyl-kdo2-lipidA -> CMP + H+ + kdo-phospho-heptosyl-phospho-heptosyl-heptosyl-kdo2-lipidA  (cytosol)

5. rhamnosyltransferase I (LPS core biosynthesis)
   4 H+ + dTDP-rhamnose + kdo-phospho-heptosyl-phospho-heptosyl-heptosyl-kdo2-lipidA -> dTDP + inner core oligosaccharide lipid A  (cytosol)

6. glucosyltransferase I (LPS core synthesis)
   UDP-glucose + inner core oligosaccharide lipid A -> UDP + 4 H+ + glucosyl-inner core oligosaccharide lipid A  (cytosol)

7. galactosyltransferase I (LPS core synthesis)
   UDP-glucose + glucosyl-inner core oligosaccharide lipid A -> UDP + galactosyl-glucosyl-inner core oligosaccharide lipid A  (cytosol)

8. glucosyltransferase II (LPS core synthesis)
   UDP-glucose + galactosyl-glucosyl-inner core oligosaccharide lipid A -> UDP + glucosyl-galactosyl-glucosyl-inner core oligosaccharide lipid A  (cytosol)

9. glucosyltransferase III (LPS core synthesis)
   UDP-glucose + glucosyl-galactosyl-glucosyl-inner core oligosaccharide lipid A -> UDP + glucosyl-glucosyl-galactosyl-glucosyl-inner core oligosaccharide lipid A  (cytosol)

10. heptosyltransferase IV (LPS core synthesis)
   ADP-L-glycero-D-manno-heptose + glucosyl-glucosyl-galactosyl-glucosyl-inner core oligosaccharide lipid A -> ADP + core oligosaccharide lipid A  (cytosol)